One subsystem of Path2Models BMID000000142300, a genome-scale metabolic model of Chlamydia trachomatis A/7249: 17 reactions and 18 genes.
The model assigns no subsystems; reactions are grouped by the KEGG pathway of their KEGG reaction, so a group may be only a fragment of its pathway. Arrows are two-way because the pipeline did not curate directions.

1. L-serine hydro-lyase [adding 1-C-(indol-3-yl)glycerol 3-phosphate; L-tryptophan and glyceraldehyde-3-phosphate-forming], EC 4.2.1.20
   H2O + D-glyceraldehyde 3-phosphate + L-tryptophan zwitterion ⇌ L-serine + (1S,2R)-1-C-(indol-3-yl)glycerol 3-phosphate(2-)  (intracellular)
   Genes: A7249_00178 or A7249_00180 or MetaCyc_GJU4_176_MONOMER

2. (1S,2R)-1-C-(indol-3-yl)glycerol 3-phosphate D-glyceraldehyde-3-phosphate-lyase, EC 4.1.2.8, 4.2.1.20
   indole + D-glyceraldehyde 3-phosphate ⇌ (1S,2R)-1-C-(indol-3-yl)glycerol 3-phosphate(2-)  (intracellular)
   Genes: A7249_00180 or MetaCyc_GJU4_176_MONOMER

3. 1-(2-Carboxyphenylamino)-1-deoxy-D-ribulose-5-phosphate carboxy-lyase(cyclizing), EC 4.1.1.48
   H(+) + 1-(2-carboxylatophenylamino)-1-deoxy-D-ribulose 5-phosphate(3-) ⇌ CO(2) + H2O + (1S,2R)-1-C-(indol-3-yl)glycerol 3-phosphate(2-)  (intracellular)
   Genes: MetaCyc_GJU4_345_MONOMER

4. L-serine hydro-lyase (adding indole; L-tryptophan-forming), EC 4.2.1.122, 4.2.1.20
   H2O + L-tryptophan zwitterion ⇌ indole + L-serine  (intracellular)
   Genes: A7249_00178 or A7249_00180 or MetaCyc_GJU4_176_MONOMER

5. Phosphoenolpyruvate:D-erythrose-4-phosphate C-(1-carboxyvinyl)transferase (phosphate hydrolysing, 2-carboxy-2-oxoethyl-forming), EC 2.5.1.54, 4.1.2.15
   H2O + D-erythrose 4-phosphate(2-) + phosphoenolpyruvate ⇌ 7-phospho-2-dehydro-3-deoxy-D-arabino-heptonate + phosphate  (intracellular)
   Genes: A7249_00408 or MetaCyc_GJU4_403_MONOMER

6. 2-Dehydro-3-deoxy-D-arabino-heptonate 7-phosphate phosphate-lyase (cyclyzing), EC 4.2.3.4, 4.6.1.3
   (-)-3-dehydroquinate + phosphate ⇌ 7-phospho-2-dehydro-3-deoxy-D-arabino-heptonate  (intracellular)
   Genes: A7249_00393 or MetaCyc_GJU4_390_MONOMER

7. Phosphoenolpyruvate:3-phosphoshikimate 5-O-(1-carboxyvinyl)-transferase, EC 2.5.1.19
   3-phosphoshikimate + phosphoenolpyruvate ⇌ 5-O-(1-carboxylatovinyl)-3-phosphonatoshikimate + phosphate  (intracellular)
   Genes: A7249_00390 or MetaCyc_GJU4_387_MONOMER

8. 5-O-(1-Carboxyvinyl)-3-phosphoshikimate phosphate-lyase (chorismate-forming), EC 4.2.3.5
   chorismate(2-) + phosphate ⇌ 5-O-(1-carboxylatovinyl)-3-phosphonatoshikimate  (intracellular)
   Genes: A7249_00392 or MetaCyc_GJU4_389_MONOMER

9. ATP:shikimate 3-phosphotransferase, EC 2.7.1.71
   H(+) + 3-phosphoshikimate + ADP ⇌ ATP + shikimate  (intracellular)
   Genes: A7249_00391 or MetaCyc_GJU4_388_MONOMER

10. Shikimate:NADP+ 3-oxidoreductase, EC 1.1.1.25, 1.1.1.282
   H(+) + NADPH + 3-Dehydroshikimate ⇌ NADP(+) + shikimate  (intracellular)
   Genes: A7249_00394 or MetaCyc_GJU4_391_MONOMER

11. Shikimate:pyrroloquinoline-quinone 3-oxidoreductase, EC 1.1.5.8, 1.1.99.25
   3-Dehydroshikimate + pyrroloquinoline quinol(3-) ⇌ pyrroloquinoline quinone + shikimate  (intracellular)
   Genes: A7249_00394

12. shikimate:NAD+ 3-oxidoreductase, EC 1.1.1.-, 1.1.1.25, 1.1.1.282
   H(+) + NADH(2-) + 3-Dehydroshikimate ⇌ shikimate + NAD(+)  (intracellular)
   Genes: A7249_00394

13. 3-Dehydroquinate hydro-lyase, EC 4.2.1.10
   H2O + 3-Dehydroshikimate ⇌ (-)-3-dehydroquinate  (intracellular)
   Genes: A7249_00394 or MetaCyc_GJU4_391_MONOMER

14. N-(5-Phospho-D-ribosyl)anthranilate:pyrophosphate phosphoribosyl-transferase, EC 2.4.2.18
   anthranilate + 5-phosphoribosyl diphosphate ⇌ diphosphate(3-) + N-(5-phosphonato-beta-D-ribosyl)anthranilate  (intracellular)

15. N-(5-Phospho-beta-D-ribosyl)anthranilate ketol-isomerase, EC 5.3.1.24
   N-(5-phosphonato-beta-D-ribosyl)anthranilate ⇌ 1-(2-carboxylatophenylamino)-1-deoxy-D-ribulose 5-phosphate(3-)  (intracellular)
   Genes: A7249_00347 or MetaCyc_GJU4_345_MONOMER

16. L-Phenylalanine:2-oxoglutarate aminotransferase, EC 2.6.1.1, 2.6.1.24, 2.6.1.42, 2.6.1.5, 2.6.1.57, 2.6.1.58, 2.6.1.60, 2.6.1.7, 2.6.1.9
   2-oxoglutarate + L-phenylalanine ⇌ keto-phenylpyruvate + L-glutamate  (intracellular)
   Genes: MetaCyc_GJU4_672_MONOMER

17. Chorismate pyruvate-lyase (amino-accepting), EC 4.1.3.27
   H(+) + anthranilate + pyruvate + L-glutamate ⇌ chorismate(2-) + L-glutamine zwitterion  (intracellular)

Subsystem: Phenylalanine, tyrosine and tryptophan biosynthesis